# Metabolic pathways - Candidatus Karelsulcia muelleri GWSS
KEGG pathway smg01100
Organism: Candidatus Karelsulcia muelleri GWSS (Prokaryotes > Bacteria > Bacteroidota > Karelsulcia)
Projected from a reference pathway through KEGG orthologs, so not all of it need apply to this organism.
Class: Pathway map

## Threonine biosynthesis, aspartate => homoserine => threonine (module M00018, complete in this genome)
1. L-Aspartate <=> 4-Phospho-L-aspartate. ATP + L-Aspartate <=> ADP + 4-Phospho-L-aspartate (R00480, EC 2.7.2.4). Catalysed by aspartate kinase: lysC (SMGWSS_038); bifunctional aspartokinase / homoserine dehydrogenase 1: thrA (SMGWSS_141).
2. 4-Phospho-L-aspartate <=> L-Aspartate 4-semialdehyde. L-Aspartate 4-semialdehyde + Orthophosphate + NADP+ <=> 4-Phospho-L-aspartate + NADPH + H+ (R02291, EC 1.2.1.11). Catalysed by aspartate-semialdehyde dehydrogenase: asd (SMGWSS_202).
3. L-Aspartate 4-semialdehyde <=> L-Homoserine. L-Homoserine + NAD+ <=> L-Aspartate 4-semialdehyde + NADH + H+ (R01773, EC 1.1.1.3). Catalysed by bifunctional aspartokinase / homoserine dehydrogenase 1: thrA. Alternatively: L-Homoserine + NADP+ <=> L-Aspartate 4-semialdehyde + NADPH + H+ (R01775, EC 1.1.1.3). Catalysed by bifunctional aspartokinase / homoserine dehydrogenase 1: thrA.
4. L-Homoserine <=> O-Phospho-L-homoserine. ATP + L-Homoserine <=> ADP + O-Phospho-L-homoserine (R01771, EC 2.7.1.39). Catalysed by homoserine kinase: thrB (SMGWSS_140).
5. O-Phospho-L-homoserine <=> L-Threonine. O-Phospho-L-homoserine + H2O <=> L-Threonine + Orthophosphate (R01466, EC 4.2.3.1). Catalysed by threonine synthase: thrC (SMGWSS_139).

## Tryptophan biosynthesis, chorismate => tryptophan (module M00023, complete in this genome)
1. Chorismate <=> Anthranilate. Chorismate + Ammonia <=> Anthranilate + Pyruvate + H2O (R00985, EC 4.1.3.27). Catalysed by anthranilate synthase component I: trpE (SMGWSS_126); anthranilate synthase component II: trpD (SMGWSS_125). Alternatively: Chorismate + L-Glutamine <=> Anthranilate + Pyruvate + L-Glutamate (R00986, EC 4.1.3.27). Catalysed by anthranilate synthase component I: trpE; anthranilate synthase component II: trpD.
2. Anthranilate <=> N-(5-Phospho-D-ribosyl)anthranilate. N-(5-Phospho-D-ribosyl)anthranilate + Diphosphate <=> Anthranilate + 5-Phospho-alpha-D-ribose 1-diphosphate (R01073, EC 2.4.2.18). Catalysed by anthranilate phosphoribosyltransferase: trpG (SMGWSS_124).
3. N-(5-Phospho-D-ribosyl)anthranilate <=> 1-(2-Carboxyphenylamino)-1-deoxy-D-ribulose 5-phosphate. Reaction R03509. No gene is listed for this step.
4. 1-(2-Carboxyphenylamino)-1-deoxy-D-ribulose 5-phosphate <=> Indoleglycerol phosphate. 1-(2-Carboxyphenylamino)-1-deoxy-D-ribulose 5-phosphate <=> Indoleglycerol phosphate + CO2 + H2O (R03508, EC 4.1.1.48). Catalysed by indole-3-glycerol phosphate synthase: trpC (SMGWSS_123).
5. Indoleglycerol phosphate <=> L-Tryptophan. L-Serine + Indoleglycerol phosphate <=> L-Tryptophan + D-Glyceraldehyde 3-phosphate + H2O (R02722, EC 4.2.1.20). Catalysed by tryptophan synthase alpha chain: trpA (SMGWSS_121); tryptophan synthase beta chain: SMGWSS_122.

## Leucine biosynthesis, 2-oxoisovalerate => 2-oxoisocaproate (module M00432, complete in this genome)
1. 3-Methyl-2-oxobutanoic acid + Acetyl-CoA <=> alpha-Isopropylmalate. alpha-Isopropylmalate + CoA <=> Acetyl-CoA + 3-Methyl-2-oxobutanoic acid + H2O (R01213, EC 2.3.3.13). Catalysed by 2-isopropylmalate synthase: leuA (SMGWSS_043).
2. alpha-Isopropylmalate => (2R,3S)-3-Isopropylmalate. alpha-Isopropylmalate <=> 2-Isopropylmaleate + H2O (R03968, EC 4.2.1.33). Catalysed by 3-isopropylmalate/(R)-2-methylmalate dehydratase large subunit: leuC (SMGWSS_042); 3-isopropylmalate/(R)-2-methylmalate dehydratase small subunit: leuD (SMGWSS_041). Then: (2R,3S)-3-Isopropylmalate <=> 2-Isopropylmaleate + H2O (R04001, EC 4.2.1.33). Catalysed by 3-isopropylmalate/(R)-2-methylmalate dehydratase large subunit: leuC; 3-isopropylmalate/(R)-2-methylmalate dehydratase small subunit: leuD.
3. (2R,3S)-3-Isopropylmalate <=> 4-Methyl-2-oxopentanoate. (2R,3S)-3-Isopropylmalate + NAD+ <=> (2S)-2-Isopropyl-3-oxosuccinate + NADH + H+ (R04426, EC 1.1.1.85). Catalysed by 3-isopropylmalate dehydrogenase: leuB (SMGWSS_040). Then: 4-Methyl-2-oxopentanoate + CO2 <=> (2S)-2-Isopropyl-3-oxosuccinate (R01652). Non-enzymatic.

## Lipoic acid biosynthesis, plants and bacteria, octanoyl-ACP => dihydrolipoyl-E2/H (module M00881, complete in this genome)
1. Octanoyl-[acp] <=> [Lipoyl-carrier protein E2]-N6-octanoyl-L-lysine. Octanoyl-[acp] + Lipoyl-carrier protein E2 <=> [Lipoyl-carrier protein E2]-N6-octanoyl-L-lysine + Acyl-carrier protein (R12427, EC 2.3.1.181). Catalysed by lipoyl(octanoyl) transferase: lipB (SMGWSS_001).
2. [Lipoyl-carrier protein E2]-N6-octanoyl-L-lysine <=> Enzyme N6-(dihydrolipoyl)lysine. [Lipoyl-carrier protein E2]-N6-octanoyl-L-lysine + [Fe-S] cluster scaffold protein carrying a [4Fe-4S]2+ cluster + 2 S-Adenosyl-L-methionine + 2 Reduced [2Fe-2S] ferredoxin + 8 H+ <=> Enzyme N6-(dihydrolipoyl)lysine + [Fe-S] cluster scaffold protein + 2 Hydrogen sulfide + 4 Fe2+ + 2 L-Methionine + 2 5'-Deoxyadenosine + 2 Oxidized [2Fe-2S] ferredoxin (R12423, EC 2.8.1.8). Catalysed by lipoyl synthase: lipA (SMGWSS_152).
3. From the substrate of step 1: Octanoyl-[acp] <=> [Glycine cleavage system H]-N6-octanoyl-L-lysine. Octanoyl-[acp] + Glycine cleavage system H <=> [Glycine cleavage system H]-N6-octanoyl-L-lysine + Acyl-carrier protein (R12428, EC 2.3.1.181). Catalysed by lipoyl(octanoyl) transferase: lipB.
4. [Glycine cleavage system H]-N6-octanoyl-L-lysine <=> Dihydrolipoylprotein. [Glycine cleavage system H]-N6-octanoyl-L-lysine + [Fe-S] cluster scaffold protein carrying a [4Fe-4S]2+ cluster + 2 S-Adenosyl-L-methionine + 2 Reduced [2Fe-2S] ferredoxin + 8 H+ <=> Dihydrolipoylprotein + [Fe-S] cluster scaffold protein + 2 Hydrogen sulfide + 4 Fe2+ + 2 L-Methionine + 2 5'-Deoxyadenosine + 2 Oxidized [2Fe-2S] ferredoxin (R12424, EC 2.8.1.8). Catalysed by lipoyl synthase: lipA.

## Pyruvate oxidation, pyruvate => acetyl-CoA (module M00307, complete in this genome)
1. Pyruvate + Thiamin diphosphate => 2-(alpha-Hydroxyethyl)thiamine diphosphate. Pyruvate + Thiamin diphosphate <=> 2-(alpha-Hydroxyethyl)thiamine diphosphate + CO2 (R00014, EC 1.2.4.1, 2.2.1.6). Catalysed by pyruvate dehydrogenase E1 component subunit alpha: acoA (SMGWSS_254); pyruvate dehydrogenase E1 component subunit beta: acoB (SMGWSS_212); acetolactate synthase I/II/III large subunit: ilvB (SMGWSS_264).
2. 2-(alpha-Hydroxyethyl)thiamine diphosphate + Enzyme N6-(lipoyl)lysine <=> [Dihydrolipoyllysine-residue acetyltransferase] S-acetyldihydrolipoyllysine + Thiamin diphosphate (R03270, EC 1.2.4.1). Catalysed by pyruvate dehydrogenase E1 component subunit alpha: acoA; pyruvate dehydrogenase E1 component subunit beta: acoB.
3. [Dihydrolipoyllysine-residue acetyltransferase] S-acetyldihydrolipoyllysine => Acetyl-CoA + Enzyme N6-(dihydrolipoyl)lysine. Acetyl-CoA + Enzyme N6-(dihydrolipoyl)lysine <=> CoA + [Dihydrolipoyllysine-residue acetyltransferase] S-acetyldihydrolipoyllysine (R02569, EC 2.3.1.12). Catalysed by pyruvate dehydrogenase E2 component (dihydrolipoyllysine-residue acetyltransferase): aceF (SMGWSS_255).
- Alternative to steps 1-3: Pyruvate <=> Acetyl-CoA. Pyruvate + CoA + NAD+ <=> Acetyl-CoA + CO2 + NADH + H+ (R00209, EC 1.2.1.104). Catalysed by pyruvate dehydrogenase E1 component subunit alpha: acoA; pyruvate dehydrogenase E1 component subunit beta: acoB; dihydrolipoyl dehydrogenase: lpdA (SMGWSS_103), lpdA (SMGWSS_182); pyruvate dehydrogenase E2 component (dihydrolipoyllysine-residue acetyltransferase): aceF. Alternatively: 2 Reduced ferredoxin + Acetyl-CoA + CO2 + 2 H+ <=> 2 Oxidized ferredoxin + Pyruvate + CoA (R01196, EC 1.2.7.11). Catalysed by 2-oxoglutarate/2-oxoacid ferredoxin oxidoreductase subunit alpha: korA (SMGWSS_158); 2-oxoglutarate/2-oxoacid ferredoxin oxidoreductase subunit beta: korB (SMGWSS_048).
4. Enzyme N6-(dihydrolipoyl)lysine <=> Enzyme N6-(lipoyl)lysine. Enzyme N6-(dihydrolipoyl)lysine + NAD+ <=> Enzyme N6-(lipoyl)lysine + NADH + H+ (R07618, EC 1.8.1.4). Catalysed by dihydrolipoyl dehydrogenase: lpdA.

## Valine/isoleucine biosynthesis, pyruvate => valine / 2-oxobutanoate => isoleucine (module M00019, partly present)
1. Pyruvate <=> (S)-2-Acetolactate. (S)-2-Acetolactate + CO2 <=> 2 Pyruvate (R00226, EC 2.2.1.6). Catalysed by acetolactate synthase I/II/III large subunit: ilvB.
2. (S)-2-Acetolactate <=> 3-Hydroxy-3-methyl-2-oxobutanoic acid (R05071, EC 1.1.1.86). Catalysed by ketol-acid reductoisomerase: ilvC (SMGWSS_262).
3. 3-Hydroxy-3-methyl-2-oxobutanoic acid => (R)-2,3-Dihydroxy-3-methylbutanoate. (R)-2,3-Dihydroxy-3-methylbutanoate + NADP+ <=> 3-Hydroxy-3-methyl-2-oxobutanoic acid + NADPH + H+ (R04440, EC 1.1.1.86). Catalysed by ketol-acid reductoisomerase: ilvC.
- Alternative to steps 2-3: (S)-2-Acetolactate => (R)-2,3-Dihydroxy-3-methylbutanoate. (R)-2,3-Dihydroxy-3-methylbutanoate + NADP+ <=> (S)-2-Acetolactate + NADPH + H+ (R04439, EC 1.1.1.86). Catalysed by ketol-acid reductoisomerase: ilvC.
4. (R)-2,3-Dihydroxy-3-methylbutanoate <=> 3-Methyl-2-oxobutanoic acid. (R)-2,3-Dihydroxy-3-methylbutanoate <=> 3-Methyl-2-oxobutanoic acid + H2O (R04441, EC 4.2.1.9). Catalysed by dihydroxy-acid dehydratase: ilvD (SMGWSS_265).
5. 3-Methyl-2-oxobutanoic acid <=> L-Valine. L-Valine + 2-Oxoglutarate <=> 3-Methyl-2-oxobutanoic acid + L-Glutamate (R01214, EC 2.6.1.42). Catalysed by branched-chain amino acid aminotransferase: ilvE (SMGWSS_098).
6. New starting compound: 2-Oxobutanoate <=> (S)-2-Aceto-2-hydroxybutanoate. Pyruvate + 2-Oxobutanoate <=> (S)-2-Aceto-2-hydroxybutanoate + CO2 (R08648, EC 2.2.1.6). Catalysed by acetolactate synthase I/II/III large subunit: ilvB.
7. (S)-2-Aceto-2-hydroxybutanoate <=> (R)-3-Hydroxy-3-methyl-2-oxopentanoate (R05069, EC 1.1.1.86). Catalysed by ketol-acid reductoisomerase: ilvC.
8. (R)-3-Hydroxy-3-methyl-2-oxopentanoate => (R)-2,3-Dihydroxy-3-methylpentanoate. (R)-2,3-Dihydroxy-3-methylpentanoate + NADP+ <=> (R)-3-Hydroxy-3-methyl-2-oxopentanoate + NADPH + H+ (R05068, EC 1.1.1.86). Catalysed by ketol-acid reductoisomerase: ilvC.
9. (R)-2,3-Dihydroxy-3-methylpentanoate <=> (S)-3-Methyl-2-oxopentanoic acid. (R)-2,3-Dihydroxy-3-methylpentanoate <=> (S)-3-Methyl-2-oxopentanoic acid + H2O (R05070, EC 4.2.1.9). Catalysed by dihydroxy-acid dehydratase: ilvD.
10. (S)-3-Methyl-2-oxopentanoic acid <=> L-Isoleucine. L-Isoleucine + 2-Oxoglutarate <=> (S)-3-Methyl-2-oxopentanoic acid + L-Glutamate (R02199, EC 2.6.1.42). Catalysed by branched-chain amino acid aminotransferase: ilvE.

## Lysine biosynthesis, succinyl-DAP pathway, aspartate => lysine (module M00016, partly present)
1. L-Aspartate <=> 4-Phospho-L-aspartate. Reaction R00480 (lysC, thrA), as in step 1 of module M00018.
2. 4-Phospho-L-aspartate <=> L-Aspartate 4-semialdehyde. Reaction R02291 (asd), as in step 2 of module M00018.
3. L-Aspartate 4-semialdehyde <=> (2S,4S)-4-Hydroxy-2,3,4,5-tetrahydrodipicolinate. L-Aspartate 4-semialdehyde + Pyruvate <=> (2S,4S)-4-Hydroxy-2,3,4,5-tetrahydrodipicolinate + H2O (R10147, EC 4.3.3.7). Catalysed by 4-hydroxy-tetrahydrodipicolinate synthase: dapA (SMGWSS_174).
4. (2S,4S)-4-Hydroxy-2,3,4,5-tetrahydrodipicolinate <=> 2,3,4,5-Tetrahydrodipicolinate. 2,3,4,5-Tetrahydrodipicolinate + NAD+ + H2O <=> (2S,4S)-4-Hydroxy-2,3,4,5-tetrahydrodipicolinate + NADH + H+ (R04198, EC 1.17.1.8). Catalysed by 4-hydroxy-tetrahydrodipicolinate reductase: dapB (SMGWSS_177). Alternatively: 2,3,4,5-Tetrahydrodipicolinate + NADP+ + H2O <=> (2S,4S)-4-Hydroxy-2,3,4,5-tetrahydrodipicolinate + NADPH + H+ (R04199, EC 1.17.1.8). Catalysed by 4-hydroxy-tetrahydrodipicolinate reductase: dapB.
5. 2,3,4,5-Tetrahydrodipicolinate <=> N-Succinyl-2-L-amino-6-oxoheptanedioate. Succinyl-CoA + 2,3,4,5-Tetrahydrodipicolinate + H2O <=> CoA + N-Succinyl-2-L-amino-6-oxoheptanedioate (R04365, EC 2.3.1.117). Catalysed by 2,3,4,5-tetrahydropyridine-2,6-dicarboxylate N-succinyltransferase: dapD (SMGWSS_097).
6. N-Succinyl-2-L-amino-6-oxoheptanedioate <=> N-Succinyl-LL-2,6-diaminoheptanedioate. N-Succinyl-LL-2,6-diaminoheptanedioate + 2-Oxoglutarate <=> N-Succinyl-2-L-amino-6-oxoheptanedioate + L-Glutamate (R04475, EC 2.6.1.17). Catalysed by acetylornithine/N-succinyldiaminopimelate aminotransferase: argD (SMGWSS_111).
7. N-Succinyl-LL-2,6-diaminoheptanedioate <=> LL-2,6-Diaminoheptanedioate. Reaction R02734. No gene is listed for this step.
8. LL-2,6-Diaminoheptanedioate <=> meso-2,6-Diaminoheptanedioate (R02735, EC 5.1.1.7). Catalysed by diaminopimelate epimerase: dapF (SMGWSS_247).
9. meso-2,6-Diaminoheptanedioate <=> L-Lysine. meso-2,6-Diaminoheptanedioate <=> L-Lysine + CO2 (R00451, EC 4.1.1.20). Catalysed by diaminopimelate decarboxylase: lysA (SMGWSS_130).

## Arginine biosynthesis, glutamate => acetylcitrulline => arginine (module M00845, partly present)
1. L-Glutamate <=> N-Acetyl-L-glutamate. Reaction R00259. No gene is listed for this step.
2. N-Acetyl-L-glutamate <=> N-Acetyl-L-glutamate 5-phosphate. ATP + N-Acetyl-L-glutamate <=> ADP + N-Acetyl-L-glutamate 5-phosphate (R02649, EC 2.7.2.8). Catalysed by acetylglutamate kinase: argB (SMGWSS_115).
3. N-Acetyl-L-glutamate 5-phosphate <=> N-Acetyl-L-glutamate 5-semialdehyde. N-Acetyl-L-glutamate 5-semialdehyde + Orthophosphate + NADP+ <=> N-Acetyl-L-glutamate 5-phosphate + NADPH + H+ (R03443, EC 1.2.1.38). Catalysed by N-acetyl-gamma-glutamyl-phosphate reductase: argC (SMGWSS_110).
4. N-Acetyl-L-glutamate 5-semialdehyde <=> N-Acetylornithine. N-Acetylornithine + 2-Oxoglutarate <=> N-Acetyl-L-glutamate 5-semialdehyde + L-Glutamate (R02283, EC 2.6.1.11). Catalysed by acetylornithine/N-succinyldiaminopimelate aminotransferase: argD.
5. N-Acetylornithine + Carbamoyl phosphate <=> N-Acetyl-L-citrulline. Reaction R07245. No gene is listed for this step.
6. N-Acetyl-L-citrulline <=> L-Citrulline. N-Acetyl-L-citrulline + H2O <=> Acetate + L-Citrulline (R09107, EC 3.5.1.16). Catalysed by acetylornithine deacetylase: SMGWSS_116.
7. L-Citrulline + L-Aspartate <=> N-(L-Arginino)succinate. ATP + L-Citrulline + L-Aspartate <=> AMP + Diphosphate + N-(L-Arginino)succinate (R01954, EC 6.3.4.5). Catalysed by argininosuccinate synthase: SMGWSS_109.
8. N-(L-Arginino)succinate <=> L-Arginine + Fumarate. N-(L-Arginino)succinate <=> Fumarate + L-Arginine (R01086, EC 4.3.2.1). Catalysed by argininosuccinate lyase: argH (SMGWSS_252).

## Shikimate pathway, phosphoenolpyruvate + erythrose-4P => chorismate (module M00022, partly present)
1. Phosphoenolpyruvate + D-Erythrose 4-phosphate <=> 2-Dehydro-3-deoxy-D-arabino-heptonate 7-phosphate. Reaction R01826. No gene is listed for this step.
2. 2-Dehydro-3-deoxy-D-arabino-heptonate 7-phosphate <=> 3-Dehydroquinate. 2-Dehydro-3-deoxy-D-arabino-heptonate 7-phosphate <=> 3-Dehydroquinate + Orthophosphate (R03083, EC 4.2.3.4). Catalysed by 3-dehydroquinate synthase: aroB (SMGWSS_007).
3. 3-Dehydroquinate <=> 3-Dehydroshikimate. 3-Dehydroquinate <=> 3-Dehydroshikimate + H2O (R03084, EC 4.2.1.10). Catalysed by 3-dehydroquinate dehydratase II: aroD (SMGWSS_014).
4. 3-Dehydroshikimate <=> Shikimate. Reaction R02413. No gene is listed for this step.
5. Shikimate <=> Shikimate 3-phosphate. ATP + Shikimate <=> ADP + Shikimate 3-phosphate (R02412, EC 2.7.1.71). Catalysed by shikimate kinase: aroK (SMGWSS_119).
6. Shikimate 3-phosphate <=> 5-O-(1-Carboxyvinyl)-3-phosphoshikimate. Phosphoenolpyruvate + Shikimate 3-phosphate <=> Orthophosphate + 5-O-(1-Carboxyvinyl)-3-phosphoshikimate (R03460, EC 2.5.1.19). Catalysed by 3-phosphoshikimate 1-carboxyvinyltransferase: aroA (SMGWSS_205).
7. 5-O-(1-Carboxyvinyl)-3-phosphoshikimate <=> Chorismate. 5-O-(1-Carboxyvinyl)-3-phosphoshikimate <=> Chorismate + Orthophosphate (R01714, EC 4.2.3.5). Catalysed by chorismate synthase: aroC (SMGWSS_132).

## Phenylalanine biosynthesis, chorismate => phenylpyruvate => phenylalanine (module M00024, partly present)
1. Chorismate <=> Prephenate (R01715, EC 5.4.99.5). Catalysed by chorismate mutase: SMGWSS_200.
2. Prephenate <=> Phenylpyruvate. Prephenate <=> Phenylpyruvate + H2O + CO2 (R01373, EC 4.2.1.51). Catalysed by prephenate dehydratase: pheA (SMGWSS_201).
3. Phenylpyruvate <=> L-Phenylalanine. L-Phenylalanine + 2-Oxoglutarate <=> Phenylpyruvate + L-Glutamate (R00694, EC 2.6.1.1). Catalysed by aspartate aminotransferase: aspC (SMGWSS_210).

## Isoleucine biosynthesis, pyruvate => 2-oxobutanoate (module M00535, partly present)
1. Pyruvate <=> (R)-2-Methylmalate. Reaction R07399. No gene is listed for this step.
2. (R)-2-Methylmalate <=> 2-Methylmaleate. (R)-2-Methylmalate <=> 2-Methylmaleate + H2O (R03896, EC 4.2.1.35). Catalysed by 3-isopropylmalate/(R)-2-methylmalate dehydratase large subunit: leuC; 3-isopropylmalate/(R)-2-methylmalate dehydratase small subunit: leuD.
3. 2-Methylmaleate <=> D-erythro-3-Methylmalate. 2-Methylmaleate + H2O <=> D-erythro-3-Methylmalate (R03898, EC 4.2.1.35). Catalysed by 3-isopropylmalate/(R)-2-methylmalate dehydratase large subunit: leuC; 3-isopropylmalate/(R)-2-methylmalate dehydratase small subunit: leuD.
4. D-erythro-3-Methylmalate <=> 2-Oxobutanoate. 2-Oxobutanoate + CO2 + NADH + H+ <=> D-erythro-3-Methylmalate + NAD+ (R00994, EC 1.1.1.85). Catalysed by 3-isopropylmalate dehydrogenase: leuB.

## Further reactions
- Acetyl-[acyl-carrier protein] + Malonyl-[acyl-carrier protein] <=> Acetoacetyl-[acp]. Acetyl-[acyl-carrier protein] + Malonyl-[acyl-carrier protein] <=> Acetoacetyl-[acp] + CO2 + Acyl-carrier protein (R04355, EC 2.3.1.179). Catalysed by 3-oxoacyl-[acyl-carrier-protein] synthase II: fabF (SMGWSS_015).
- Butyryl-[acp] + Malonyl-[acyl-carrier protein] <=> 3-Oxohexanoyl-[acp]. Butyryl-[acp] + Malonyl-[acyl-carrier protein] <=> 3-Oxohexanoyl-[acp] + CO2 + Acyl-carrier protein (R04952, EC 2.3.1.179). Catalysed by 3-oxoacyl-[acyl-carrier-protein] synthase II: fabF.
- Hexanoyl-[acp] + Malonyl-[acyl-carrier protein] <=> 3-Oxooctanoyl-[acp]. Hexanoyl-[acp] + Malonyl-[acyl-carrier protein] <=> 3-Oxooctanoyl-[acp] + CO2 + Acyl-carrier protein (R04957, EC 2.3.1.179). Catalysed by 3-oxoacyl-[acyl-carrier-protein] synthase II: fabF.
- Octanoyl-[acp] + Malonyl-[acyl-carrier protein] <=> 3-Oxodecanoyl-[acp]. Octanoyl-[acp] + Malonyl-[acyl-carrier protein] <=> 3-Oxodecanoyl-[acp] + CO2 + Acyl-carrier protein (R04960, EC 2.3.1.179). Catalysed by 3-oxoacyl-[acyl-carrier-protein] synthase II: fabF.
- Decanoyl-[acp] + Malonyl-[acyl-carrier protein] <=> 3-Oxododecanoyl-[acp]. Decanoyl-[acp] + Malonyl-[acyl-carrier protein] <=> 3-Oxododecanoyl-[acp] + CO2 + Acyl-carrier protein (R04963, EC 2.3.1.179). Catalysed by 3-oxoacyl-[acyl-carrier-protein] synthase II: fabF.
- Dodecanoyl-[acyl-carrier protein] + Malonyl-[acyl-carrier protein] <=> 3-Oxotetradecanoyl-[acp]. Dodecanoyl-[acyl-carrier protein] + Malonyl-[acyl-carrier protein] <=> 3-Oxotetradecanoyl-[acp] + CO2 + Acyl-carrier protein (R04726, EC 2.3.1.179). Catalysed by 3-oxoacyl-[acyl-carrier-protein] synthase II: fabF.
- Tetradecanoyl-[acp] + Malonyl-[acyl-carrier protein] <=> 3-Oxohexadecanoyl-[acp]. Tetradecanoyl-[acp] + Malonyl-[acyl-carrier protein] <=> 3-Oxohexadecanoyl-[acp] + CO2 + Acyl-carrier protein (R04968, EC 2.3.1.179). Catalysed by 3-oxoacyl-[acyl-carrier-protein] synthase II: fabF.
- Succinate <=> Succinyl-CoA. ATP + Succinate + CoA <=> ADP + Orthophosphate + Succinyl-CoA (R00405, EC 6.2.1.5). Catalysed by succinyl-CoA synthetase alpha subunit: sucD (SMGWSS_154); succinyl-CoA synthetase beta subunit: sucC (SMGWSS_081).
- Succinyl-CoA <=> 2-Oxoglutarate. 2 Reduced ferredoxin + Succinyl-CoA + CO2 + 2 H+ <=> 2 Oxidized ferredoxin + 2-Oxoglutarate + CoA (R01197, EC 1.2.7.11, 1.2.7.3). Catalysed by 2-oxoglutarate/2-oxoacid ferredoxin oxidoreductase subunit alpha: korA; 2-oxoglutarate/2-oxoacid ferredoxin oxidoreductase subunit beta: korB.
- 3-Phospho-D-glyceroyl phosphate <=> D-Glyceraldehyde 3-phosphate. D-Glyceraldehyde 3-phosphate + Orthophosphate + NAD+ <=> 3-Phospho-D-glyceroyl phosphate + NADH + H+ (R01061, EC 1.2.1.12). Catalysed by glyceraldehyde 3-phosphate dehydrogenase (phosphorylating): gapA (SMGWSS_257).
- Glycine <=> Ammonia. Glycine + Tetrahydrofolate + NAD+ <=> 5,10-Methylenetetrahydrofolate + Ammonia + CO2 + NADH + H+ (R01221, EC 1.4.1.27). Catalysed by dihydrolipoyl dehydrogenase: lpdA.
- Malonyl-[acp] methyl ester <=> 3-Ketoglutaryl-[acp] methyl ester. Malonyl-[acp] methyl ester + Malonyl-[acyl-carrier protein] <=> 3-Ketoglutaryl-[acp] methyl ester + CO2 + Acyl-carrier protein (R10115, EC 2.3.1.179). Catalysed by 3-oxoacyl-[acyl-carrier-protein] synthase II: fabF.
- Glutaryl-[acp] methyl ester <=> 3-Ketopimeloyl-[acp] methyl ester. Glutaryl-[acp] methyl ester + Malonyl-[acyl-carrier protein] <=> 3-Ketopimeloyl-[acp] methyl ester + CO2 + Acyl-carrier protein (R10119, EC 2.3.1.179). Catalysed by 3-oxoacyl-[acyl-carrier-protein] synthase II: fabF.
- 1,4-Dihydroxy-2-naphthoate + all-trans-Polyprenyl diphosphate <=> Demethylmenaquinol. all-trans-Polyprenyl diphosphate + 1,4-Dihydroxy-2-naphthoate <=> Demethylmenaquinol + Diphosphate + CO2 (R10757, EC 2.5.1.74). Catalysed by 1,4-dihydroxy-2-naphthoate polyprenyltransferase: menA (SMGWSS_138).
- Demethylmenaquinol <=> Menaquinol. Demethylmenaquinol + S-Adenosyl-L-methionine <=> Menaquinol + S-Adenosyl-L-homocysteine (R09736, EC 2.1.1.163). Catalysed by demethylmenaquinone methyltransferase / 2-methoxy-6-polyprenyl-1,4-benzoquinol methylase: ubiE (SMGWSS_216).
- 2-Methoxy-6-all-trans-polyprenyl-1,4-benzoquinol <=> 5-Methoxy-2-methyl-3-(all-trans-polyprenyl)benzene-1,4-diol. S-Adenosyl-L-methionine + 2-Methoxy-6-all-trans-polyprenyl-1,4-benzoquinol <=> S-Adenosyl-L-homocysteine + 5-Methoxy-2-methyl-3-(all-trans-polyprenyl)benzene-1,4-diol (R09737, EC 2.1.1.201). Catalysed by demethylmenaquinone methyltransferase / 2-methoxy-6-polyprenyl-1,4-benzoquinol methylase: ubiE.
- L-Leucine <=> 4-Methyl-2-oxopentanoate. L-Leucine + 2-Oxoglutarate <=> 4-Methyl-2-oxopentanoate + L-Glutamate (R01090, EC 2.6.1.42). Catalysed by branched-chain amino acid aminotransferase: ilvE.
- Oxaloacetate <=> L-Aspartate. L-Aspartate + 2-Oxoglutarate <=> Oxaloacetate + L-Glutamate (R00355, EC 2.6.1.1). Catalysed by aspartate aminotransferase: aspC.
- Anthraniloyl-CoA <=> 2-Methylquinolin-4-ol. Anthraniloyl-CoA + 2 Malonyl-CoA <=> 2-Methylquinolin-4-ol + 3 CO2 + 3 CoA (R12049, EC 2.3.1.-). Catalysed by acyl carrier protein: acpP (SMGWSS_016).
- Indoleglycerol phosphate <=> Indole. Indoleglycerol phosphate <=> Indole + D-Glyceraldehyde 3-phosphate (R02340, EC 4.2.1.20). Catalysed by tryptophan synthase alpha chain: trpA; tryptophan synthase beta chain: SMGWSS_122.
- L-Glutamine <=> Carbamoyl phosphate. 2 ATP + L-Glutamine + HCO3- + H2O <=> 2 ADP + Orthophosphate + L-Glutamate + Carbamoyl phosphate (R00575, EC 6.3.5.5). Catalysed by carbamoyl-phosphate synthase large subunit: carB (SMGWSS_113); carbamoyl-phosphate synthase small subunit: carA (SMGWSS_112).
- L-Threonine <=> 2-Oxobutanoate. L-Threonine <=> 2-Oxobutanoate + Ammonia (R00996, EC 4.3.1.19). Catalysed by threonine dehydratase: ilvA (SMGWSS_261).
- N-Acetylornithine <=> L-Ornithine. N-Acetylornithine + H2O <=> Acetate + L-Ornithine (R00669, EC 3.5.1.16). Catalysed by acetylornithine deacetylase: SMGWSS_116.
- L-Tyrosine <=> 3-(4-Hydroxyphenyl)pyruvate. L-Tyrosine + 2-Oxoglutarate <=> 3-(4-Hydroxyphenyl)pyruvate + L-Glutamate (R00734, EC 2.6.1.1). Catalysed by aspartate aminotransferase: aspC.
- L-Serine <=> Pyruvate. L-Serine <=> Pyruvate + Ammonia (R00220, EC 4.3.1.19). Catalysed by threonine dehydratase: ilvA.
- (S)-Malate <=> Pyruvate + CO2. (S)-Malate + NADP+ <=> Pyruvate + CO2 + NADPH + H+ (R00216, EC 1.1.1.40). Catalysed by malate dehydrogenase (oxaloacetate-decarboxylating)(NADP+): maeA (SMGWSS_145).
- Dihydrolipoylprotein <=> Lipoylprotein. Dihydrolipoylprotein + NAD+ <=> Lipoylprotein + NADH + H+ (R03815, EC 1.8.1.4). Catalysed by dihydrolipoyl dehydrogenase: lpdA.
- L-Arogenate <=> L-Phenylalanine. L-Arogenate <=> L-Phenylalanine + H2O + CO2 (R00691, EC 4.2.1.51). Catalysed by prephenate dehydratase: pheA.
- L-Glutamate 5-semialdehyde <=> L-Glutamate. L-Glutamate 5-semialdehyde + NADP+ + H2O <=> L-Glutamate + NADPH + H+ (R13148, EC 1.2.1.88). Catalysed by 1-pyrroline-5-carboxylate dehydrogenase: putA (SMGWSS_249).
- D-Ribose 5-phosphate <=> 5-Phospho-alpha-D-ribose 1-diphosphate. ATP + D-Ribose 5-phosphate <=> AMP + 5-Phospho-alpha-D-ribose 1-diphosphate (R01049, EC 2.7.6.1). Catalysed by ribose-phosphate pyrophosphokinase: prsA (SMGWSS_028).
- 2-Oxoadipate <=> Glutaryl-CoA. 2-Oxoadipate + CoA + NAD+ <=> Glutaryl-CoA + CO2 + NADH + H+ (R01933, EC 1.2.1.-). Catalysed by dihydrolipoyl dehydrogenase: lpdA; 2-oxoglutarate dehydrogenase E2 component (dihydrolipoamide succinyltransferase): sucB (SMGWSS_187).
- Malonyl-[acyl-carrier protein] + Hexadecanoyl-[acp] <=> 3-Oxostearoyl-[acp]. Hexadecanoyl-[acp] + Malonyl-[acyl-carrier protein] <=> 3-Oxostearoyl-[acp] + Acyl-carrier protein + CO2 (R07762, EC 2.3.1.179). Catalysed by 3-oxoacyl-[acyl-carrier-protein] synthase II: fabF.
- L-Glutamate <=> L-Glutamine. L-Glutamine + H2O <=> L-Glutamate + Ammonia (R00256, EC 6.3.5.5). Catalysed by carbamoyl-phosphate synthase large subunit: carB; carbamoyl-phosphate synthase small subunit: carA.
- L-Glutamate <=> (S)-1-Pyrroline-5-carboxylate. (S)-1-Pyrroline-5-carboxylate + NAD+ + 2 H2O <=> L-Glutamate + NADH + H+ (R00707, EC 1.2.1.88). Catalysed by 1-pyrroline-5-carboxylate dehydrogenase: putA.
- (4R)-4-Hydroxy-2-oxoglutarate <=> L-erythro-4-Hydroxyglutamate. L-erythro-4-Hydroxyglutamate + 2-Oxoglutarate <=> (4R)-4-Hydroxy-2-oxoglutarate + L-Glutamate (R05052, EC 2.6.1.1). Catalysed by aspartate aminotransferase: aspC.
- L-erythro-4-Hydroxyglutamate <=> L-1-Pyrroline-3-hydroxy-5-carboxylate. L-1-Pyrroline-3-hydroxy-5-carboxylate + NAD+ + 2 H2O <=> L-erythro-4-Hydroxyglutamate + NADH + H+ (R04444, EC 1.2.1.88). Catalysed by 1-pyrroline-5-carboxylate dehydrogenase: putA.
- L-erythro-4-Hydroxyglutamate <=> L-1-Pyrroline-3-hydroxy-5-carboxylate. L-1-Pyrroline-3-hydroxy-5-carboxylate + NADP+ + 2 H2O <=> L-erythro-4-Hydroxyglutamate + NADPH + H+ (R04445, EC 1.2.1.88). Catalysed by 1-pyrroline-5-carboxylate dehydrogenase: putA.
- L-erythro-4-Hydroxyglutamate <=> L-4-Hydroxyglutamate semialdehyde. L-erythro-4-Hydroxyglutamate + NADH + H+ <=> L-4-Hydroxyglutamate semialdehyde + NAD+ + H2O (R05051, EC 1.2.1.88). Catalysed by 1-pyrroline-5-carboxylate dehydrogenase: putA.
- L-Cysteate <=> 3-Sulfopyruvate. L-Cysteate + 2-Oxoglutarate <=> 3-Sulfopyruvate + L-Glutamate (R02433, EC 2.6.1.1). Catalysed by aspartate aminotransferase: aspC.
- 3-Sulfinylpyruvate <=> 3-Sulfino-L-alanine. 3-Sulfino-L-alanine + 2-Oxoglutarate <=> 3-Sulfinylpyruvate + L-Glutamate (R02619, EC 2.6.1.1). Catalysed by aspartate aminotransferase: aspC.
- L-Cysteine + [Enzyme]-cysteine <=> [Enzyme]-S-sulfanylcysteine. [Enzyme]-cysteine + L-Cysteine <=> [Enzyme]-S-sulfanylcysteine + L-Alanine (R07460, EC 2.8.1.7). Catalysed by cysteine desulfurase: iscS (SMGWSS_127).
- Mercaptopyruvate <=> L-Cysteine. L-Cysteine + 2-Oxoglutarate <=> Mercaptopyruvate + Glutamate (R00896, EC 2.6.1.1). Catalysed by aspartate aminotransferase: aspC.
- 2-Oxoglutarate <=> Succinyl-CoA. 2-Oxoglutarate + CoA + NAD+ <=> Succinyl-CoA + CO2 + NADH + H+ (R08549, EC 1.2.1.105). Catalysed by 2-oxoglutarate dehydrogenase E1 component: sucA (SMGWSS_186); dihydrolipoyl dehydrogenase: lpdA; 2-oxoglutarate dehydrogenase E2 component (dihydrolipoamide succinyltransferase): sucB.
- Itaconate <=> Itaconyl-CoA. ATP + Itaconate + CoA <=> ADP + Orthophosphate + Itaconyl-CoA (R02404, EC 6.2.1.5). Catalysed by succinyl-CoA synthetase alpha subunit: sucD; succinyl-CoA synthetase beta subunit: sucC.
- 2-Polyprenyl-6-methoxy-1,4-benzoquinone <=> 2-Polyprenyl-3-methyl-6-methoxy-1,4-benzoquinone. 2-Polyprenyl-6-methoxy-1,4-benzoquinone + S-Adenosyl-L-methionine <=> 2-Polyprenyl-3-methyl-6-methoxy-1,4-benzoquinone + S-Adenosyl-L-homocysteine (R08774). Catalysed by demethylmenaquinone methyltransferase / 2-methoxy-6-polyprenyl-1,4-benzoquinol methylase: ubiE.
- Indole <=> L-Tryptophan. L-Serine + Indole <=> L-Tryptophan + H2O (R00674, EC 4.2.1.20). Catalysed by tryptophan synthase alpha chain: trpA; tryptophan synthase beta chain: SMGWSS_122.
- L-Glutamate 5-semialdehyde <=> L-Glutamate. L-Glutamate 5-semialdehyde + NAD+ + H2O <=> L-Glutamate + NADH + H+ (R00245, EC 1.2.1.88). Catalysed by 1-pyrroline-5-carboxylate dehydrogenase: putA.
- Carbamate <=> Carbamoyl phosphate. ATP + Carbamate <=> ADP + Carbamoyl phosphate (R01395, EC 6.3.5.5). Catalysed by carbamoyl-phosphate synthase large subunit: carB; carbamoyl-phosphate synthase small subunit: carA.
- L-Selenocysteine <=> L-Alanine + Hydrogen selenide. L-Selenocysteine + Reduced acceptor <=> Hydrogen selenide + L-Alanine + Acceptor (R03599, EC 4.4.1.16). Catalysed by cysteine desulfurase / selenocysteine lyase: sufS (SMGWSS_198).
- Glutaminyl-tRNA <=> L-Glutamine. ATP + L-Glutamine + tRNA(Gln) <=> AMP + Diphosphate + Glutaminyl-tRNA (R03652, EC 6.1.1.18). Catalysed by glutaminyl-tRNA synthetase: glnS (SMGWSS_023).
- (S)-2-Aminobutanoate <=> 2-Oxobutanoate. (S)-2-Aminobutanoate + 2-Oxoglutarate <=> 2-Oxobutanoate + L-Glutamate (R10991, EC 2.6.1.42). Catalysed by branched-chain amino acid aminotransferase: ilvE.
- Acyl-[acyl-carrier protein] + Malonyl-[acyl-carrier protein] <=> 3-Oxoacyl-[acyl-carrier protein] + CO2 + Acyl-carrier protein (R02768, EC 2.3.1.179). Catalysed by 3-oxoacyl-[acyl-carrier-protein] synthase II: fabF.

## Other genes on the map
- ccoP (SMGWSS_147): putative cytochrome c oxidase, cbb3-type, ccoP subunit [K00406]
- atpB (SMGWSS_037): ATP synthase F0 subunit a [K02108]
- atpF (SMGWSS_035): ATP synthase F0 subunit b [K02109]
- atpE (SMGWSS_036): ATP synthase F0 subunit c [K02110]
- atpA (SMGWSS_032): ATP synthase F1, alpha subunit [K02111; EC 7.1.2.2, 7.2.2.1]
- atpD (SMGWSS_018): ATP synthase F1, beta subunit [K02112; EC 7.1.2.2, 7.2.2.1]
- atpC (SMGWSS_017): putative ATP synthase F1, epsilon subunit [K02114]
- atpG (SMGWSS_031): ATP synthase F1, gamma subunit [K02115]
- SMGWSS_011: putative type II NADH dehydrogenase [K03885; EC 1.6.5.9]
- bifunctional (SMGWSS_148): cytochrome c oxidase, cbb3-type, ccoN subunit/ccoO subunit [K15862; EC 7.1.1.9]

## Modules complete in this genome
- Tryptophan biosynthesis, chorismate => tryptophan (M00023)
- PRPP biosynthesis, ribose-5P => PRPP (M00005)
- Threonine biosynthesis, aspartate => homoserine => threonine (M00018)
- Leucine biosynthesis, 2-oxoisovalerate => 2-oxoisocaproate (M00432)
- Pyruvate oxidation, pyruvate => acetyl-CoA (M00307)
- Lipoic acid biosynthesis, plants and bacteria, octanoyl-ACP => dihydrolipoyl-E2/H (M00881)
